AGORA2 Escherichia coli O111 H str 11128: Reactions with no subsystem
Organism: Escherichia coli O111 H str 11128
36 reactions and 11 genes.

- ADP [cytosol] + 4 H+ [periplasm] + phosphate [cytosol] → ATP [cytosol] + H2O [cytosol] + 3 H+ [cytosol]. ATP synthase (four protons for one ATP), periplasmatic, no gene assigned.
- 2 H+ [cytosol] + 0.5 O2 [cytosol] + Ubiquinol-8 [cytosol] → H2O [cytosol] + 2 H+ [periplasm] + Ubiquinone-8 [cytosol]. cytochrome oxidase bd (ubiquinol-8: 2 protons), periplasmatic, no gene assigned.
- Formate [cytosol] + 3 H+ [cytosol] + Ubiquinone-8 [cytosol] → CO2 [cytosol] + 2 H+ [periplasm] + Ubiquinol-8 [cytosol]. formate dehydrogenase (quinone-8: 2 protons), periplasmatic, no gene assigned.
- Reduced FMN + Isethionic acid + O2 → FMN + glycolaldehyde + H2O + H+ + Sulfite in the cytosol. FMNH2-dependent monooxygenase (EC 1.14.14.5), encoded by ECO111_RS05270.
- Reduced FMN + methanesulfonate + O2 → formaldehyde + FMN + H2O + H+ + Sulfite in the cytosol. FMNH2-dependent monooxygenase (methanesulfonate) (EC 1.14.14.34, 1.14.14.5, 1.14.14.), encoded by ECO111_RS05270.
- ethanesulfonate + Reduced FMN + O2 → Acetaldehyde + FMN + H2O + H+ + Sulfite in the cytosol. FMNH2-dependent monooxygenase (ethanesulfonate), encoded by ECO111_RS05270.
- butanesulfonate + Reduced FMN + O2 → Butanal + FMN + H2O + H+ + Sulfite in the cytosol. FMNH2-dependent monooxygenase (butanesulfonate) (EC 1.14.14.5), encoded by ECO111_RS05270.
- Reduced FMN + hexanesulfonate + O2 → FMN + H2O + H+ + hexanal + Sulfite in the cytosol. FMN-dependent monooxygenase (hexanesulfonate), encoded by ECO111_RS05270.
- Reduced FMN + O2 + sulfoacetate → FMN + glyoxylate + H2O + H+ + Sulfite in the cytosol. FMNH2-dependent monooxygenase (sulfoacetate), encoded by ECO111_RS05270.
- Reduced ferredoxin + NADP+ → Oxidized ferredoxin + H+ + NADPH in the cytosol. frdo (EC 1.18.1.2), encoded by ECO111_RS24905.
- Reduced ferredoxin → Oxidized ferredoxin + Hydrogen in the cytosol. hydrogen:ferredoxin oxidoreductase (EC 1.12.7.2), no gene assigned.
- Hydrogen [cytosol] + 2 H+ [cytosol] + Ubiquinone-8 [cytosol] → 2 H+ [periplasm] + Ubiquinol-8 [cytosol]. hydrogenase (ubiquinone-8: 2 protons), periplasmatic, no gene assigned.
- Hydrogen [cytosol] + 2 H+ [cytosol] + Menaquinone 8 [cytosol] → 2 H+ [periplasm] + Menaquinol 8 [cytosol]. Hydrogenase (menaquinone8: 2 protons), periplasmatic, no gene assigned.
- 4 H+ [cytosol] + Menaquinol 8 [cytosol] + 0.5 O2 [cytosol] → H2O [cytosol] + 4 H+ [periplasm] + Menaquinone 8 [cytosol]. Cytochrome oxidase, proton pump (Menaquinol), periplasmatic, no gene assigned.
- H+ + Menaquinone 8 + NADH → Menaquinol 8 + NAD+ in the cytosol. NADH dehydrogenase (menaquinone-8 & 0 protons) (EC 1.6.5.3), encoded by ECO111_RS07360.
- 2 H+ [cytosol] + Menaquinol 8 [cytosol] + 0.5 O2 [cytosol] → H2O [cytosol] + 2 H+ [periplasm] + Menaquinone 8 [cytosol]. cytochrome oxidase bd (menaquinol-8: 2 protons), periplasmatic, no gene assigned.
- 0.0030965 10-Formyltetrahydrofolate + 0.0030965 2-Demethylmenaquinone 8 + 0.0030965 5-Methyltetrahydrofolate + 0.0030965 acyl carrier protein + 0.025011 Peptidoglycan polymer (n subunits) + 0.0030965 Adenosylcobalamin + 0.42793 L-alanine + 0.0030965 S-Adenosyl-L-methionine + 0.2467 L-arginine + 0.20083 L-asparagine + 0.20083 L-aspartate + 40.1102 ATP + 0.0030965 calcium(2+) + 0.0030965 Chloride + 0.010648 cardiolipin (tetraoctadecanoyl, n-C18:0) + 0.010648 cardiolipin (14-methyl-hexadecanoyl, anteiso-C17) + 0.010648 cardiolipin (15-methyl-hexadecanoyl, iso-C17) + 0.0030965 CoA + 0.0030965 Co2+ + 0.025011 core oligosaccharide lipid A + 0.084104 CTP + 0.0030965 Cu2+ + 0.076147 L-cysteine + 0.015892 dATP + 0.016149 dCTP + 0.016149 dGTP + DNA replication + 0.02504 dTDP-L-rhamnose + 0.015892 dTTP + 0.0030965 FAD + 0.0030965 Fe2+ + 0.0030965 Fe3+ + 0.21909 L-glutamine + 0.21909 L-glutamate + 0.50987 Glycine + 0.0030965 Reduced glutathione + 0.13541 GTP + 35.5403 H2O + 0.079264 L-histidine + 0.2418 L-isoleucine + 0.0030965 potassium + 0.02504 KDO(2)-lipid IV(A) with laurate + 0.37539 L-leucine + 0.28544 L-lysine + 0.1278 L-methionine + 0.0030965 magnesium + 0.0030965 Mn2+ + 0.0030965 Menaquinone 8 + 0.0030965 NAD+ + 0.0030965 NADP+ + 0.010648 phosphatidylethanolamine (dioctadecanoyl, n-C18:0) + 0.010648 Phosphatidylethanolamine (14-methyl-hexadecanoyl, anteiso-C17) + 0.010648 Phosphatidylethanolamine (15-methyl-hexadecanoyl, iso-C17) + 0.010648 Phosphatidylglycerol (dioctadecanoyl, n-C18:0) + 0.010648 Phosphatidylglycerol (14-methyl-hexadecanoyl, anteiso-C17) + 0.010648 Phosphatidylglycerol (15-methyl-hexadecanoyl, iso-C17) + 0.15452 L-phenylalanine + 0.0030965 Protoheme + 0.18435 L-proline + Protein biosynthesis + 0.0030965 Putrescine + 0.0030965 Pyridoxal 5-phosphate + 0.0030965 Ubiquinone-8 + 0.0030965 Riboflavin + RNA transcription + 0.17946 L-serine + 0.0030965 Siroheme + 0.0030965 sulfate + 0.0030965 Spermidine + 0.0030965 5,6,7,8-Tetrahydrofolate + 0.0030965 Thiamine diphosphate + 0.21107 L-threonine + 0.047202 L-tryptophan + 0.12068 L-tyrosine + 0.025011 Undecaprenyl diphosphate + 0.090832 UTP + 0.35223 L-valine + 0.0030965 Zinc → 0.025011 Peptidoglycan polymer (n-1 subunits) + 40 ADP + 0.0030965 apoprotein + Produced biomass + 0.0030965 Cobinamide + 0.0030965 5,6-Dimethylbenzimidazole + 40 H+ + 39.9969 phosphate + 0.4846 Diphosphate in the cytosol. bio1, no gene assigned.
- Dimethyl sulfoxide + Menaquinol 8 → Dimethyl sulfide + H2O + Menaquinone 8 in the cytosol. Dimethyl sulfoxide reductase (Menaquinol 8) (EC 1.8.5.3), encoded by ECO111_RS05060 and ECO111_RS05065 and ECO111_RS05070.
- Dimethyl sulfoxide [periplasm] + Menaquinol 8 [cytosol] → Dimethyl sulfide [periplasm] + H2O [periplasm] + Menaquinone 8 [cytosol]. Dimethyl sulfoxide reductase (Menaquinol), periplasmatic, no gene assigned.
- 2 H+ [periplasm] + 3 Menaquinol 8 [cytosol] + Nitrite [periplasm] → 2 H2O [periplasm] + 3 Menaquinone 8 [cytosol] + Ammonium [periplasm]. Ammonia-forming cytochrome c nitrite reductase, periplasmic (Menaquinol), periplasmatic, no gene assigned.
- 2 H+ [cytosol] + Menaquinol 8 [cytosol] + Nitrate [cytosol] → H2O [cytosol] + 2 H+ [periplasm] + Menaquinone 8 [cytosol] + Nitrite [cytosol]. Nitrate reductase (Menaquinol-8), periplasmatic, no gene assigned.
- 6 Ferricytochrome c + 2 H2O + Ammonium ⇌ 6 Ferrocytochrome C + 8 H+ + Nitrite in the cytosol. Cytochrome c nitrite reductase (EC 1.7.2.2), encoded by ECO111_RS26040.
- Menaquinol 8 [cytosol] + Nitrate [periplasm] → H2O [periplasm] + Menaquinone 8 [cytosol] + Nitrite [periplasm]. Respiratory nitrate reductase, periplasmic (Menaquinol), periplasmatic, no gene assigned.
- 2 H+ [periplasm] + Nitrite [periplasm] + 3 Ubiquinol-8 [cytosol] → 2 H2O [periplasm] + Ammonium [periplasm] + 3 Ubiquinone-8 [cytosol]. Ammonia-forming cytochrome c nitrite reductase, periplasmic (Ubiquinol), periplasmatic, no gene assigned.
- H+ + Menaquinol 8 + Trimethylamine N-oxide → H2O + Menaquinone 8 + trimethylamine in the cytosol. Trimethylamine N-oxide reductase (menaquinol 8) (EC 1.6.6.9), encoded by ECO111_RS05060 and ECO111_RS05065 and ECO111_RS05070.
- H+ [periplasm] + Menaquinol 8 [cytosol] + Trimethylamine N-oxide [periplasm] → H2O [periplasm] + Menaquinone 8 [cytosol] + trimethylamine [periplasm]. Trimethylamine N-oxide reductase menaquinol 8 (extracellular) irreversible, periplasmatic, no gene assigned.
- 2-Demethylmenaquinol 8 [cytosol] + H+ [periplasm] + Trimethylamine N-oxide [periplasm] ⇌ 2-Demethylmenaquinone 8 [cytosol] + H2O [periplasm] + trimethylamine [periplasm]. Trimethylamine N-oxide reductase demethylmenaquinol 8 (extracellular), periplasmatic, no gene assigned.
- 2-Demethylmenaquinone 8 + Hydrogen → 2-Demethylmenaquinol 8 in the cytosol. Hydrogenase (Demethylmenaquinone-8: 2 protons) (EC 1.12.99.6), encoded by (ECO111_RS05725 or ECO111_RS19985) and (ECO111_RS20000 or ECO111_RS05720).
- 2-Demethylmenaquinol 8 + Dimethyl sulfoxide → 2-Demethylmenaquinone 8 + Dimethyl sulfide + H2O in the cytosol. Dimethyl sulfoxide reductase (Demethylmenaquinol 8) (EC 1.8.5.3), encoded by ECO111_RS05070 and ECO111_RS05060 and ECO111_RS05065.
- 2-Demethylmenaquinone 8 + H+ + NADH → 2-Demethylmenaquinol 8 + NAD+ in the cytosol. NADH dehydrogenase (demethylmenaquinone-8 & 0 protons) (EC 1.6.5.3), encoded by ECO111_RS07360.
- 2-Demethylmenaquinol 8 [cytosol] + Dimethyl sulfoxide [periplasm] → 2-Demethylmenaquinone 8 [cytosol] + Dimethyl sulfide [periplasm] + H2O [periplasm]. Dimethyl sulfoxide reductase (2-demethylmenaquinone), periplasmatic, no gene assigned.
- 2-Demethylmenaquinol 8 + H+ + Trimethylamine N-oxide → 2-Demethylmenaquinone 8 + H2O + trimethylamine in the cytosol. Trimethylamine N-oxide reductase (demethylmenaquinol 8) (EC 1.6.6.9), encoded by ECO111_RS05070 and ECO111_RS05065 and ECO111_RS05060.
- H+ + NADH + Ubiquinone-8 → NAD+ + Ubiquinol-8 in the cytosol. NADH dehydrogenase (ubiquinone-8 ) (EC 1.6.5.3), encoded by ECO111_RS07360.
- 4.5 H+ [cytosol] + NADH [cytosol] + Ubiquinone-8 [cytosol] → 3.5 H+ [periplasm] + NAD+ [cytosol] + Ubiquinol-8 [cytosol]. NADH dehydrogenase (ubiquinone-8 & 3.5 protons), periplasmatic, no gene assigned.
- 2 H+ [cytosol] + Nitrate [cytosol] + Ubiquinol-8 [cytosol] → H2O [cytosol] + 2 H+ [periplasm] + Nitrite [cytosol] + Ubiquinone-8 [cytosol]. Nitrate reductase (Ubiquinol-8), periplasmatic, no gene assigned.
- Nitrate [periplasm] + Ubiquinol-8 [cytosol] → H2O [periplasm] + Nitrite [periplasm] + Ubiquinone-8 [cytosol]. Respiratory nitrate reductase, periplasmic (Ubiquinol), periplasmatic, no gene assigned.

Genes: ECO111_RS05060, ECO111_RS05065, ECO111_RS05070, ECO111_RS05270, ECO111_RS24905, ECO111_RS05725, ECO111_RS19985, ECO111_RS20000, ECO111_RS05720, ECO111_RS07360, ECO111_RS26040